pyruvate fermentation to isobutanol (engineered) in an organism or community that the file does not name
Subsystem of output_orthofinder_from_LF82 (PaulineGHG/aucomana), a genome-scale metabolic model of an organism or community that the file does not name. It holds 3 reactions and 8 genes.

- H+ + 2 pyruvate -> (S)-2-acetolactate + CO2 in the cytosol. acetolactate synthase isozyme I, encoded by (EC042_4026) or (EC042_4025) or (EC042_0080) or (EC042_4147) or (EC042_0079) or (EC042_4146).
- (S)-2-acetolactate + NADPH + H+ -> (2R)-2,3-dihydroxy-3-methylbutanoate + NADP+ in the cytosol. Ketol-acid reductoisomerase, encoded by EC042_4152.
- (2R)-2,3-dihydroxy-3-methylbutanoate -> H2O + 3-methyl-2-oxobutanoate in the cytosol. Dihydroxy-acid dehydratase, encoded by EC042_4149.

Genes: EC042_4152, EC042_4026, EC042_4025, EC042_0080, EC042_4147, EC042_0079, EC042_4146, EC042_4149